Pathway: Nitrogen metabolism - Klebsiella pneumoniae subsp. pneumoniae KPNIH10
KEGG pathway kpc00910
Organism: Klebsiella pneumoniae subsp. pneumoniae KPNIH10 (Prokaryotes > Bacteria > Enterobacteria > Klebsiella)
Derived from the reference map by orthology, which does not show that the pathway is active here.
Class: Metabolism > Energy metabolism

Assimilatory nitrate reduction, nitrate => ammonia (module M00531, complete in this genome):
1) Nitrate <=> Nitrite. Nitrite + Acceptor + H2O <=> Nitrate + Reduced acceptor (R00798, EC 1.7.99.-). Catalysed by nitrate reductase / nitrite oxidoreductase, alpha subunit: narZ (KPNIH10_14095), narZ (KPNIH10_15805); nitrate reductase / nitrite oxidoreductase, beta subunit: narH (KPNIH10_14100), narH (KPNIH10_15800); assimilatory nitrate reductase catalytic subunit: KPNIH10_15830; nitrate reductase gamma subunit: narI (KPNIH10_14110), narI (KPNIH10_15790).
2) Nitrite => Ammonia. Ammonia + 3 NAD+ + 2 H2O <=> Nitrite + 3 NADH + 3 H+ (R00787, EC 1.7.1.15, 1.7.1.4). Catalysed by nitrite reductase [NAD(P)H]: KPNIH10_15835; nitrite reductase (NADH) large subunit: KPNIH10_24410; nitrite reductase (NADH) small subunit: nirD (KPNIH10_24415). Alternatively: Ammonia + 3 NADP+ + 2 H2O <=> Nitrite + 3 NADPH + 3 H+ (R00789, EC 1.7.1.4). Catalysed by nitrite reductase [NAD(P)H]: KPNIH10_15835.

Further reactions:
Nitrate => Nitrite. Nitrate + Hydroquinone <=> Nitrite + Quinone + H2O (R09497, EC 1.7.5.1). Catalysed by nitrate reductase / nitrite oxidoreductase, alpha subunit: narZ; nitrate reductase / nitrite oxidoreductase, beta subunit: narH; nitrate reductase gamma subunit: narI.
Ammonia => L-Glutamine. ATP + L-Glutamate + Ammonia <=> ADP + Orthophosphate + L-Glutamine (R00253, EC 6.3.1.2). Catalysed by glutamine synthetase: glnA (KPNIH10_00155).
L-Glutamate <=> Ammonia. L-Glutamate + NAD+ + H2O <=> 2-Oxoglutarate + Ammonia + NADH + H+ (R00243, EC 1.4.1.3). Catalysed by glutamate dehydrogenase (NAD(P)+): KPNIH10_11975.
L-Glutamate <=> Ammonia. L-Glutamate + NADP+ + H2O <=> 2-Oxoglutarate + Ammonia + NADPH + H+ (R00248, EC 1.4.1.13, 1.4.1.3, 1.4.1.4). Catalysed by glutamate dehydrogenase (NAD(P)+): KPNIH10_11975; glutamate dehydrogenase (NADP+): KPNIH10_10450; glutamate synthase (NADPH) large chain: gltB (KPNIH10_23705); glutamate synthase (NADPH) small chain: KPNIH10_23710.
L-Glutamine => L-Glutamate. 2 L-Glutamate + NADP+ <=> L-Glutamine + 2-Oxoglutarate + NADPH + H+ (R00114, EC 1.4.1.13). Catalysed by glutamate synthase (NADPH) large chain: gltB; glutamate synthase (NADPH) small chain: KPNIH10_23710.
CO2 => HCO3-. HCO3- + H+ <=> CO2 + H2O (R10092, EC 4.2.1.1). Catalysed by carbonic anhydrase: KPNIH10_02765, KPNIH10_04310, KPNIH10_14805.
Hydroxylamine => Ammonia. Ammonia + NAD+ + H2O <=> Hydroxylamine + NADH + H+ (R00143, EC 1.7.99.1). Catalysed by hydroxylamine reductase: KPNIH10_08970.
2-Nitropropane => Nitrite. Ethylnitronate + Oxygen + Reduced FMN <=> Acetaldehyde + Nitrite + FMN + H2O (R00025, EC 1.13.12.16). Catalysed by nitronate monooxygenase: KPNIH10_12875.

Other genes on the map:
KPNIH10_14090: nitrate/nitrite transporter NarK [K02575]
KPNIH10_15810: nitrate/nitrite transporter NarK [K02575]
KPNIH10_15850: NrtA [K15576]
KPNIH10_15845: nitrate ABC transporter permease [K15577]
KPNIH10_15840: nitrate ABC transporter ATP-binding protein [K15578; EC 7.3.2.4]

Modules complete in this genome:
Assimilatory nitrate reduction, nitrate => ammonia (M00531)
Dissimilatory nitrate reduction, nitrate => ammonia (M00530)
